EMBL GEMs Leptotrichia buccalis C 1013 b DSM 1135: Histidine metabolism
Organism: Leptotrichia buccalis C 1013 b DSM 1135
9 reactions and 11 genes.
The model file names no subsystems; reactions are grouped by the subsystem or pathway that their identifiers have in BiGG, VMH, KEGG or MetaCyc, so a group may be only a fragment of its pathway.

- 1-(5-Phosphoribosyl)-5-[(5-phosphoribosylamino)methylideneamino]imidazole-4-carboxamide <-> 5-[(5-phospho-1-deoxyribulos-1-ylamino)methylideneamino]-1-(5-phosphoribosyl)imidazole-4-carboxamide in the cytosol. 1-(5-phosphoribosyl)-5-[(5-phosphoribosylamino)methylideneamino)imidazole-4-carboxamide isomerase (EC 5.3.1.16), encoded by WP_015769458.1.
- L-Glutamine + 5-[(5-phospho-1-deoxyribulos-1-ylamino)methylideneamino]-1-(5-phosphoribosyl)imidazole-4-carboxamide -> 5-Amino-1-(5-Phospho-D-ribosyl)imidazole-4-carboxamide + D-erythro-1-(Imidazol-4-yl)glycerol 3-phosphate + L-Glutamate + H+ in the cytosol. Imidazole-glycerol-3-phosphate synthase (EC 4.1.3.-), encoded by WP_015769457.1 or (WP_015769457.1 and WP_015769460.1).
- D-erythro-1-(Imidazol-4-yl)glycerol 3-phosphate -> H2O + 3-(Imidazol-4-yl)-2-oxopropyl phosphate in the cytosol. Imidazoleglycerol-phosphate dehydratase (EC 4.2.1.19), encoded by WP_015769463.1.
- L-Glutamate + 3-(Imidazol-4-yl)-2-oxopropyl phosphate -> 2-Oxoglutarate + L-Histidinol phosphate in the cytosol. Histidinol-phosphate transaminase (EC 2.6.1.9), encoded by WP_015769466.1.
- H2O + L-Histidinol phosphate -> L-Histidinol + Phosphate in the cytosol. Histidinol-phosphatase (EC 3.1.3.15), encoded by WP_015769451.1.
- H2O + L-Histidinol + 2 NAD+ -> 3 H+ + L-Histidine + 2 NADH in the cytosol. Histidinol dehydrogenase (EC 1.1.1.23), encoded by WP_015769469.1.
- ATP + Alpha-D-Ribose 5-phosphate <-> AMP + H+ + 5-Phospho-alpha-D-ribose 1-diphosphate in the cytosol. Phosphoribosylpyrophosphate synthetase (EC 2.7.6.1), encoded by WP_015770215.1 or WP_015770347.1.
- ATP + 5-Phospho-alpha-D-ribose 1-diphosphate -> Diphosphate + 1-(5-Phosphoribosyl)-ATP in the cytosol. ATP phosphoribosyltransferase (EC 2.4.2.17), encoded by WP_015769470.1.
- H2O + 1-(5-Phosphoribosyl)-ATP -> H+ + Diphosphate + 1-(5-Phosphoribosyl)-AMP in the cytosol. Phosphoribosyl-ATP pyrophosphatase (EC 3.6.1.31), encoded by WP_015769453.1.

Genes: WP_015769470.1, WP_015769469.1, WP_015769451.1, WP_015769466.1, WP_015769457.1, WP_015769460.1, WP_015769463.1, WP_015769453.1, WP_015769458.1, WP_015770215.1, WP_015770347.1